Glycine, serine, alanine, and threonine metabolism in Coprococcus nov ERR2230098
Subsystem of AGORA2 Coprococcus nov ERR2230098, a genome-scale metabolic model of Coprococcus nov ERR2230098, version 2.01. It holds 12 reactions and 14 genes.

1. aspartate kinase, irreversible
   L-aspartate + ATP → 4-Phospho-L-aspartate + ADP  (cytosol)
   Genes: ERR2230098.contigs.RAST.CDS.857

2. aspartate-semialdehyde dehydrogenase, EC 1.2.1.11
   L-Aspartate 4-semialdehyde + NADP+ + phosphate ⇌ 4-Phospho-L-aspartate + H+ + NADPH  (cytosol)
   Genes: ERR2230098.contigs.RAST.CDS.1642

3. homoserine dehydrogenase (NADH), EC 1.1.1.3
   L-homoserine + NAD+ ⇌ L-Aspartate 4-semialdehyde + H+ + NADH  (cytosol)
   Genes: ERR2230098.contigs.RAST.CDS.2645

4. homoserine dehydrogenase (NADPH), EC 1.1.1.3
   L-homoserine + NADP+ ⇌ L-Aspartate 4-semialdehyde + H+ + NADPH  (cytosol)
   Genes: ERR2230098.contigs.RAST.CDS.2645

5. homoserine kinase, EC 2.7.1.39
   ATP + L-homoserine → ADP + H+ + O-phosphonato-L-homoserine(2-)  (cytosol)
   Genes: ERR2230098.contigs.RAST.CDS.2378

6. Threonine Synthase, EC 4.2.3.1
   H2O + O-phosphonato-L-homoserine(2-) → phosphate + L-threonine  (cytosol)
   Genes: ERR2230098.contigs.RAST.CDS.2145

7. Threonine Aldolase, EC 4.1.2.5
   L-threonine ⇌ Acetaldehyde + Glycine  (cytosol)
   Genes: ERR2230098.contigs.RAST.CDS.1394

8. Glycine Hydroxymethyltransferase, Reversible, EC 2.1.2.1
   L-serine + 5,6,7,8-Tetrahydrofolate ⇌ Glycine + H2O + 5,10-Methylenetetrahydrofolate  (cytosol)
   Genes: ERR2230098.contigs.RAST.CDS.3490

9. L-Threonine Deaminase, EC 4.3.1.19
   L-threonine → 2-Oxobutanoate + Ammonium  (cytosol)
   Genes: ERR2230098.contigs.RAST.CDS.894

10. 3-Phospho-D-glycerateNAD+ 2-oxidoreductase, EC 1.1.1.95
   3-Phospho-D-glycerate + NAD+ ⇌ 3-phosphonatooxypyruvate(3-) + H+ + NADH  (cytosol)
   Genes: ERR2230098.contigs.RAST.CDS.2488 or ERR2230098.contigs.RAST.CDS.1000 or ERR2230098.contigs.RAST.CDS.877 or ERR2230098.contigs.RAST.CDS.495 or ERR2230098.contigs.RAST.CDS.3312

11. Phosphoserine Transaminase, EC 2.6.1.52
   3-phosphonatooxypyruvate(3-) + L-glutamate → 2-Oxoglutarate + O-Phospho-L-serine  (cytosol)
   Genes: ERR2230098.contigs.RAST.CDS.999

12. Phosphoserine Phosphatase (L-Serine), EC 3.1.3.3
   H2O + O-Phospho-L-serine → phosphate + L-serine  (cytosol)
   Genes: ERR2230098.contigs.RAST.CDS.2378

Genes: ERR2230098.contigs.RAST.CDS.1642, ERR2230098.contigs.RAST.CDS.857, ERR2230098.contigs.RAST.CDS.3490, ERR2230098.contigs.RAST.CDS.2645, ERR2230098.contigs.RAST.CDS.2378, ERR2230098.contigs.RAST.CDS.2488, ERR2230098.contigs.RAST.CDS.1000, ERR2230098.contigs.RAST.CDS.877, ERR2230098.contigs.RAST.CDS.495, ERR2230098.contigs.RAST.CDS.3312, ERR2230098.contigs.RAST.CDS.999, ERR2230098.contigs.RAST.CDS.1394, ERR2230098.contigs.RAST.CDS.894, ERR2230098.contigs.RAST.CDS.2145